# O-Antigen nucleotide sugar biosynthesis - Gordonia sp. X0973
KEGG pathway goo00541
Organism: Gordonia sp. X0973 (Prokaryotes > Bacteria > Actinomycetota > Gordonia)
Derived from the reference map by orthology, which does not show that the pathway is active here.
Only part of this genome's gene assignments is listed here.
Class: Metabolism > Glycan biosynthesis and metabolism

dTDP-L-Rha biosynthesis, Glc-1P => dTDP-L-Rha (module M00793, complete in this genome):
1. D-Glucose 1-phosphate => dTDP-glucose. dTTP + D-Glucose 1-phosphate <=> Diphosphate + dTDP-glucose (R02328, EC 2.7.7.24). Catalysed by glucose-1-phosphate thymidylyltransferase: rfbA (HUN08_01905).
2. dTDP-glucose => dTDP-4-oxo-6-deoxy-D-glucose. dTDP-glucose <=> dTDP-4-oxo-6-deoxy-D-glucose + H2O (R06513, EC 4.2.1.46). Catalysed by dTDP-glucose 4,6-dehydratase: rfbB (HUN08_01900).
3. dTDP-4-oxo-6-deoxy-D-glucose => dTDP-4-dehydro-beta-L-rhamnose. Reaction R06514.
4. dTDP-4-dehydro-beta-L-rhamnose => dTDP-L-rhamnose. dTDP-L-rhamnose + NADP+ <=> dTDP-4-dehydro-beta-L-rhamnose + NADPH + H+ (R02777, EC 1.1.1.133). Catalysed by dTDP-4-dehydrorhamnose reductase: rfbD (HUN08_06035).

Further reactions:
- N-Acetyl-alpha-D-glucosamine 1-phosphate => UDP-N-acetyl-alpha-D-glucosamine. UTP + N-Acetyl-alpha-D-glucosamine 1-phosphate <=> Diphosphate + UDP-N-acetyl-alpha-D-glucosamine (R00416, EC 2.7.7.23). Catalysed by bifunctional UDP-N-acetylglucosamine pyrophosphorylase / glucosamine-1-phosphate N-acetyltransferase: glmU (HUN08_04450).

Modules complete in this genome:
- dTDP-L-Rha biosynthesis, Glc-1P => dTDP-L-Rha (M00793)
